Model Exported from COBRA Toolbox (emilpaulitz/PCM): MetaCyc:assimilatory sulfate reduction IV
Organism: Arabidopsis thaliana
3 reactions and 17 genes.

- Adenosine 5-triphosphate + Sulfate + H+, proton => Diphosphate, Pyrophosphate + Adenosine 5-phosphosulfate in the chloroplast. ATP sulfurylase (EC 2.7.7.4), encoded by APS2 [AT1G19920] or APS1 [AT3G22890] or APS3 [AT4G14680] or APS4 [AT5G43780] or lcl_NC_003070.9_prot_NP_564099.1_3777 or lcl_NC_003074.8_prot_NP_188929.1_4268 or lcl_NC_003075.7_prot_NP_001329676.1_2299 or lcl_NC_003075.7_prot_NP_193204.1_2300 or lcl_NC_003076.8_prot_NP_199191.1_6429. KEGG R00529.
- Adenosine 5-triphosphate + 3 H+, proton + Adenosine 5-phosphosulfate => Adenosine 5-diphosphate + 3'-Phosphoadenylyl sulfate in the chloroplast. ATP:adenylylsulfate 3'-phosphotransferase (EC 2.7.1.25), encoded by APK [AT2G14750] or lcl_NC_003071.7_prot_NP_179082.1_1301 or lcl_NC_003075.7_prot_NP_195704.1_7395 or lcl_NC_003076.8_prot_NP_001331607.1_10979 or lcl_NC_003076.8_prot_NP_001331608.1_10978 or lcl_NC_003076.8_prot_NP_569050.1_10977. Imported from aragem model, gpr from Uniprot
- 7 H+, proton + Sulfite + 6 Reduced ferredoxin => 3 H2O, water + 6 Oxidized ferredoxin + Hydrosulfide in the chloroplast. SO3 reductase (EC 1.8.7.1), encoded by SIR [AT5G04590] or lcl_NC_003076.8_prot_NP_196079.1_668. KEGG R00859.

Genes: APS2, APS1, APS3, APS4, lcl_NC_003070.9_prot_NP_564099.1_3777, lcl_NC_003074.8_prot_NP_188929.1_4268, lcl_NC_003075.7_prot_NP_001329676.1_2299, lcl_NC_003075.7_prot_NP_193204.1_2300, lcl_NC_003076.8_prot_NP_199191.1_6429, SIR, lcl_NC_003076.8_prot_NP_196079.1_668, APK, lcl_NC_003071.7_prot_NP_179082.1_1301, lcl_NC_003075.7_prot_NP_195704.1_7395, lcl_NC_003076.8_prot_NP_001331607.1_10979, lcl_NC_003076.8_prot_NP_001331608.1_10978, lcl_NC_003076.8_prot_NP_569050.1_10977